AGORA2 Escherichia coli TA007: Fatty acid synthesis
Organism: Escherichia coli TA007
127 reactions and 10 genes.

- 2-methylpropionyl-ACP,isobutyryl-ACP + H+ + Malonyl-[acyl-carrier protein] => 4-methyl-3-oxo-pentanoyl-ACP + acyl carrier protein + CO2 in the cytosol. 2-methylpropionyl-ACPmalonyl-[acyl-carrier-protein] C-acyltransferase (decarboxylating) (EC 2.3.1.41), encoded by ERHG_RS20300 and ERHG_RS20320.
- 4-methyl-3-oxo-pentanoyl-ACP + H+ + NADPH <=> 4-methyl-3-hydroxy-pentanoyl-ACP + NADP+ in the cytosol. 4-methyl-3-oxo-pentanoyl-ACPNADP+ oxidoreductase (EC 1.1.1.100), encoded by ERHG_RS20310 or ERHG_RS07775.
- 3-methylbutanoyl-ACP,isovaleryl-ACP + H+ + Malonyl-[acyl-carrier protein] => 5-methyl-3-oxo-hexanoyl-ACP + acyl carrier protein + CO2 in the cytosol. 3-methylbutanoyl-ACPmalonyl-[acyl-carrier-protein] C-acyltransferase (decarboxylating) (EC 2.3.1.41), encoded by ERHG_RS20320 and ERHG_RS20300.
- 5-methyl-3-oxo-hexanoyl-ACP + H+ + NADPH <=> 5-methyl-3-hydroxy-hexanoyl-ACP + NADP+ in the cytosol. 5-methyl-3-oxo-hexanoyl-ACPNADP+ oxidoreductase (EC 1.1.1.100), encoded by ERHG_RS20310 or ERHG_RS07775.
- 5-methyl-3-hydroxy-hexanoyl-ACP => 5-methyl-trans-hex-2-enoyl-ACP + H2O in the cytosol. 5-methyl-3-hydroxy-hexanoyl-ACP hydro-lyase (EC 4.2.1.59), no gene assigned.
- 5-methyl-trans-hex-2-enoyl-ACP + H+ + NADH => 5-methyl-hexanoyl-ACP + NAD+ in the cytosol. 5-methyl-trans-hex-2-enoyl-ACPNAD+ oxidoreductase (A-specific) (EC 1.3.1.9), encoded by ERHG_RS21160.
- 5-methyl-hexanoyl-ACP + H+ + Malonyl-[acyl-carrier protein] => 7-methyl-3-oxo-octanoyl-ACP + acyl carrier protein + CO2 in the cytosol. 5-methyl-hexanoyl-ACPmalonyl-[acyl-carrier-protein] C-acyltransferase (decarboxylating) (EC 2.3.1.41), encoded by ERHG_RS20300 and ERHG_RS20320.
- 7-methyl-3-oxo-octanoyl-ACP + H+ + NADPH <=> 7-methyl-3-hydroxy-octanoyl-ACP + NADP+ in the cytosol. 7-methyl-3-oxo-octanoyl-ACPNADP+ oxidoreductase (EC 1.1.1.100), encoded by ERHG_RS07775 or ERHG_RS20310.
- 7-methyl-3-hydroxy-octanoyl-ACP => 7-methyl-trans-oct-2-enoyl-ACP + H2O in the cytosol. 7-methyl-3-hydroxy-octanoyl-ACP hydro-lyase (EC 4.2.1.59), no gene assigned.
- 7-methyl-trans-oct-2-enoyl-ACP + H+ + NADH => 7-methyl-octanoyl-ACP + NAD+ in the cytosol. 7-methyl-trans-oct-2-enoyl-ACPNAD+ oxidoreductase (A-specific) (EC 1.3.1.9), encoded by ERHG_RS21160.
- 7-methyl-octanoyl-ACP + H+ + Malonyl-[acyl-carrier protein] => 9-methyl-3-oxo-decanoyl-ACP + acyl carrier protein + CO2 in the cytosol. 7-methyl-octanoyl-ACPmalonyl-[acyl-carrier-protein] C-acyltransferase (decarboxylating) (EC 2.3.1.41), encoded by ERHG_RS20320 and ERHG_RS20300.
- 9-methyl-3-oxo-decanoyl-ACP + H+ + NADPH <=> 9-methyl-3-hydroxy-decanoyl-ACP + NADP+ in the cytosol. 9-methyl-3-oxo-decanoyl-ACPNADP+ oxidoreductase (EC 1.1.1.100), encoded by ERHG_RS20310 or ERHG_RS07775.
- 9-methyl-3-hydroxy-decanoyl-ACP => 9-methyl-trans-dec-2-enoyl-ACP + H2O in the cytosol. 9-methyl-3-hydroxy-decanoyl-ACP hydro-lyase (EC 4.2.1.59), no gene assigned.
- 9-methyl-trans-dec-2-enoyl-ACP + H+ + NADH => 9-methyl-decanoyl-ACP + NAD+ in the cytosol. 9-methyl-trans-dec-2-enoyl-ACPNAD+ oxidoreductase (A-specific) (EC 1.3.1.9), encoded by ERHG_RS21160.
- 9-methyl-decanoyl-ACP + H+ + Malonyl-[acyl-carrier protein] => 11-methyl-3-oxo-dodecanoyl-ACP + acyl carrier protein + CO2 in the cytosol. 9-methyl-decanoyl-ACPmalonyl-[acyl-carrier-protein] C-acyltransferase (decarboxylating) (EC 2.3.1.41), encoded by ERHG_RS20300 and ERHG_RS20320.
- 11-methyl-3-oxo-dodecanoyl-ACP + H+ + NADPH <=> 11-methyl-3-hydroxy-dodecanoyl-ACP + NADP+ in the cytosol. 11-methyl-3-oxo-dodecanoyl-ACPNADP+ oxidoreductase (EC 1.1.1.100), encoded by ERHG_RS20310 or ERHG_RS07775.
- 11-methyl-3-hydroxy-dodecanoyl-ACP => 11-methyl-trans-dodec-2-enoyl-ACP + H2O in the cytosol. 11-methyl-3-hydroxy-dodecanoyl-ACP hydro-lyase (EC 4.2.1.59), no gene assigned.
- 11-methyl-trans-dodec-2-enoyl-ACP + H+ + NADH => 11-methyl-dodecanoyl-ACP + NAD+ in the cytosol. 11-methyl-trans-dodec-2-enoyl-ACPNAD+ oxidoreductase (A-specific) (EC 1.3.1.9), encoded by ERHG_RS21160.
- 11-methyl-dodecanoyl-ACP + H+ + Malonyl-[acyl-carrier protein] => 13-methyl-3-oxo-tetra-decanoyl-ACP + acyl carrier protein + CO2 in the cytosol. 11-methyl-dodecanoyl-ACPmalonyl-[acyl-carrier-protein] C-acyltransferase (decarboxylating) (EC 2.3.1.41), encoded by ERHG_RS20300 and ERHG_RS20320.
- 13-methyl-3-oxo-tetra-decanoyl-ACP + H+ + NADPH <=> 13-methyl-3-hydroxy-tetra-decanoyl-ACP + NADP+ in the cytosol. 13-methyl-3-oxo-tetra-decanoyl-ACPNADP+ oxidoreductase (EC 1.1.1.100), encoded by ERHG_RS07775 or ERHG_RS20310.
- 13-methyl-3-hydroxy-tetra-decanoyl-ACP => 13-methyl-trans-tetra-dec-2-enoyl-ACP + H2O in the cytosol. 13-methyl-3-hydroxy-tetra-decanoyl-ACP hydro-lyase (EC 4.2.1.59), no gene assigned.
- 13-methyl-trans-tetra-dec-2-enoyl-ACP + H+ + NADH => 13-methyl-tetra-decanoyl-ACP + NAD+ in the cytosol. 13-methyl-trans-tetra-dec-2-enoyl-ACPNAD+ oxidoreductase (A-specific) (EC 1.3.1.9), encoded by ERHG_RS21160.
- 13-methyl-tetra-decanoyl-ACP + H+ + Malonyl-[acyl-carrier protein] => 15-methyl-3-oxo-hexa-decanoyl-ACP + acyl carrier protein + CO2 in the cytosol. 13-methyl-tetra-decanoyl-ACPmalonyl-[acyl-carrier-protein] C-acyltransferase (decarboxylating) (EC 2.3.1.41), encoded by ERHG_RS20300 and ERHG_RS20320.
- 15-methyl-3-oxo-hexa-decanoyl-ACP + H+ + NADPH <=> 15-methyl-3-hydroxy-hexa-decanoyl-ACP + NADP+ in the cytosol. 15-methyl-3-oxo-hexa-decanoyl-ACPNADP+ oxidoreductase (EC 1.1.1.100), encoded by ERHG_RS07775 or ERHG_RS20310.
- 15-methyl-3-hydroxy-hexa-decanoyl-ACP => 15-methyl-trans-hexa-dec-2-enoyl-ACP + H2O in the cytosol. 15-methyl-3-hydroxy-hexa-decanoyl-ACP hydro-lyase (EC 4.2.1.59), no gene assigned.
- 15-methyl-trans-hexa-dec-2-enoyl-ACP + H+ + NADH => 15-methyl-hexa-decanoyl-ACP + NAD+ in the cytosol. 15-methyl-trans-hexa-dec-2-enoyl-ACPNAD+ oxidoreductase (A-specific) (EC 1.3.1.9), encoded by ERHG_RS21160.
- 2-methylbutanoyl-ACP,2-methylbutyryl-ACP + H+ + Malonyl-[acyl-carrier protein] => 4-methyl-3-oxo-hexanoyl-ACP + acyl carrier protein + CO2 in the cytosol. 4-methyl-3-oxo-hexanoyl-ACPmalonyl-[acyl-carrier-protein] C-acyltransferase (decarboxylating) (EC 2.3.1.41), encoded by ERHG_RS20300 and ERHG_RS20320.
- 4-methyl-3-oxo-hexanoyl-ACP + H+ + NADPH <=> 4-methyl-3-hydroxy-hexanoyl-ACP + NADP+ in the cytosol. 4-methyl-3-oxo-hexanoyl-ACPNADP+ oxidoreductase (EC 1.1.1.100), encoded by ERHG_RS20310 or ERHG_RS07775.
- 4-methyl-3-hydroxy-hexanoyl-ACP => 4-methyl-trans-hex-2-enoyl-ACP + H2O in the cytosol. 4-methyl-3-hydroxy-hexanoyl-ACP hydro-lyase (EC 4.2.1.59), no gene assigned.
- 4-methyl-trans-hex-2-enoyl-ACP + H+ + NADH => 4-methyl-hexanoyl-ACP + NAD+ in the cytosol. 4-methyl-trans-hex-2-enoyl-ACPNAD+ oxidoreductase (A-specific) (EC 1.3.1.9), encoded by ERHG_RS21160.
- 4-methyl-hexanoyl-ACP + H+ + Malonyl-[acyl-carrier protein] => 6-methyl-3-oxo-octanoyl-ACP + acyl carrier protein + CO2 in the cytosol. 4-methyl-hexanoyl-ACPmalonyl-[acyl-carrier-protein] C-acyltransferase (decarboxylating) (EC 2.3.1.41), encoded by ERHG_RS20320 and ERHG_RS20300.
- 6-methyl-3-oxo-octanoyl-ACP + H+ + NADPH <=> 6-methyl-3-hydroxy-octanoyl-ACP + NADP+ in the cytosol. 6-methyl-3-oxo-octanoyl-ACPNADP+ oxidoreductase (EC 1.1.1.100), encoded by ERHG_RS07775 or ERHG_RS20310.
- 6-methyl-3-hydroxy-octanoyl-ACP => 6-methyl-trans-oct-2-enoyl-ACP + H2O in the cytosol. 6-methyl-3-hydroxy-octanoyl-ACP hydro-lyase (EC 4.2.1.59), no gene assigned.
- 6-methyl-trans-oct-2-enoyl-ACP + H+ + NADH => 6-methyl-octanoyl-ACP + NAD+ in the cytosol. 6-methyl-trans-oct-2-enoyl-ACPNAD+ oxidoreductase (A-specific) (EC 1.3.1.9), encoded by ERHG_RS21160.
- 6-methyl-octanoyl-ACP + H+ + Malonyl-[acyl-carrier protein] => 8-methyl-3-oxo-decanoyl-ACP + acyl carrier protein + CO2 in the cytosol. 6-methyl-octanoyl-ACPmalonyl-[acyl-carrier-protein] C-acyltransferase (decarboxylating) (EC 2.3.1.41), encoded by ERHG_RS20300 and ERHG_RS20320.
- 8-methyl-3-oxo-decanoyl-ACP + H+ + NADPH <=> 8-methyl-3-hydroxy-decanoyl-ACP + NADP+ in the cytosol. 8-methyl-3-oxo-decanoyl-ACPNADP+ oxidoreductase (EC 1.1.1.100), encoded by ERHG_RS07775 or ERHG_RS20310.
- 8-methyl-3-hydroxy-decanoyl-ACP => 8-methyl-trans-dec-2-enoyl-ACP + H2O in the cytosol. 8-methyl-3-hydroxy-decanoyl-ACP hydro-lyase (EC 4.2.1.59), no gene assigned.
- 8-methyl-trans-dec-2-enoyl-ACP + H+ + NADH => 8-methyl-decanoyl-ACP + NAD+ in the cytosol. 8-methyl-trans-dec-2-enoyl-ACPNAD+ oxidoreductase (A-specific) (EC 1.3.1.9), encoded by ERHG_RS21160.
- 8-methyl-decanoyl-ACP + H+ + Malonyl-[acyl-carrier protein] => 10-methyl-3-oxo-dodecanoyl-ACP + acyl carrier protein + CO2 in the cytosol. 8-methyl-decanoyl-ACPmalonyl-[acyl-carrier-protein] C-acyltransferase (decarboxylating) (EC 2.3.1.41), encoded by ERHG_RS20320 and ERHG_RS20300.
- 10-methyl-3-oxo-dodecanoyl-ACP + H+ + NADPH <=> 10-methyl-3-hydroxy-dodecanoyl-ACP + NADP+ in the cytosol. 10-methyl-3-oxo-dodecanoyl-ACPNADP+ oxidoreductase (EC 1.1.1.100), encoded by ERHG_RS07775 or ERHG_RS20310.
- 10-methyl-3-hydroxy-dodecanoyl-ACP => 10-methyl-trans-dodec-2-enoyl-ACP + H2O in the cytosol. 10-methyl-3-hydroxy-dodecanoyl-ACP hydro-lyase (EC 4.2.1.59), no gene assigned.
- 10-methyl-trans-dodec-2-enoyl-ACP + H+ + NADH => 10-methyl-dodecanoyl-ACP + NAD+ in the cytosol. 10-methyl-trans-dodec-2-enoyl-ACPNAD+ oxidoreductase (A-specific) (EC 1.3.1.9), encoded by ERHG_RS21160.
- 10-methyl-dodecanoyl-ACP + H+ + Malonyl-[acyl-carrier protein] => 12-methyl-3-oxo-tetra-decanoyl-ACP + acyl carrier protein + CO2 in the cytosol. 10-methyl-dodecanoyl-ACPmalonyl-[acyl-carrier-protein] C-acyltransferase (decarboxylating) (EC 2.3.1.41), encoded by ERHG_RS20300 and ERHG_RS20320.
- 12-methyl-3-oxo-tetra-decanoyl-ACP + H+ + NADPH <=> 12-methyl-3-hydroxy-tetra-decanoyl-ACP + NADP+ in the cytosol. 12-methyl-3-oxo-tetra-decanoyl-ACPNADP+ oxidoreductase (EC 1.1.1.100), encoded by ERHG_RS20310 or ERHG_RS07775.
- 12-methyl-3-hydroxy-tetra-decanoyl-ACP => 12-methyl-trans-tetra-dec-2-enoyl-ACP + H2O in the cytosol. 12-methyl-3-hydroxy-tetra-decanoyl-ACP hydro-lyase (EC 4.2.1.59), no gene assigned.
- 12-methyl-trans-tetra-dec-2-enoyl-ACP + H+ + NADH => 12-methyl-tetra-decanoyl-ACP + NAD+ in the cytosol. 12-methyl-trans-tetra-dec-2-enoyl-ACPNAD+ oxidoreductase (A-specific) (EC 1.3.1.9), encoded by ERHG_RS21160.
- 12-methyl-tetra-decanoyl-ACP + H+ + Malonyl-[acyl-carrier protein] => 14-methyl-3-oxo-hexa-decanoyl-ACP + acyl carrier protein + CO2 in the cytosol. 12-methyl-tetra-decanoyl-ACPmalonyl-[acyl-carrier-protein] C-acyltransferase (decarboxylating) (EC 2.3.1.41), encoded by ERHG_RS20300 and ERHG_RS20320.
- 14-methyl-3-oxo-hexa-decanoyl-ACP + H+ + NADPH <=> 14-methyl-3-hydroxy-hexa-decanoyl-ACP + NADP+ in the cytosol. 14-methyl-3-oxo-hexa-decanoyl-ACPNADP+ oxidoreductase (EC 1.1.1.100), encoded by ERHG_RS20310 or ERHG_RS07775.
- 14-methyl-3-hydroxy-hexa-decanoyl-ACP => 14-methyl-trans-hexa-dec-2-enoyl-ACP + H2O in the cytosol. 14-methyl-3-hydroxy-hexa-decanoyl-ACP hydro-lyase (EC 4.2.1.59), no gene assigned.
- 14-methyl-trans-hexa-dec-2-enoyl-ACP + H+ + NADH => 14-methyl-hexa-decanoyl-ACP + NAD+ in the cytosol. 14-methyl-trans-hexa-dec-2-enoyl-ACPNAD+ oxidoreductase (A-specific) (EC 1.3.1.9), encoded by ERHG_RS21160.
- 10-methyl-trans-undec-2-enoyl-ACP + H+ + NADH => 10-methyl-undecanoyl-ACP + NAD+ in the cytosol. 10-methyl-trans-undec-2-enoyl-ACPNAD+ oxidoreductase (A-specific) (EC 1.3.1.9), encoded by ERHG_RS21160.
- 10-methyl-undecanoyl-ACP + H+ + Malonyl-[acyl-carrier protein] => 12-methyl-3-oxo-tridecanoyl-ACP + acyl carrier protein + CO2 in the cytosol. 10-methyl-undecanoyl-ACPmalonyl-[acyl-carrier-protein] C-acyltransferase (decarboxylating) (EC 2.3.1.41), encoded by ERHG_RS20320 and ERHG_RS20300.
- 12-methyl-3-oxo-tridecanoyl-ACP + H+ + NADPH <=> 12-methyl-3-hydroxy-tridecanoyl-ACP + NADP+ in the cytosol. 12-methyl-3-oxo-tridecanoyl-ACPNADP+ oxidoreductase (EC 1.1.1.100), encoded by ERHG_RS20310 or ERHG_RS07775.
- 12-methyl-trans-tridec-2-enoyl-ACP + H+ + NADH => 12-methyl-tridecanoyl-ACP + NAD+ in the cytosol. 12-methyl-trans-tridec-2-enoyl-ACPNAD+ oxidoreductase (A-specific) (EC 1.3.1.9), encoded by ERHG_RS21160.
- 12-methyl-tridecanoyl-ACP + H+ + Malonyl-[acyl-carrier protein] => 14-methyl-3-oxo-pentadecanoyl-ACP + acyl carrier protein + CO2 in the cytosol. 12-methyl-tridecanoyl-ACPmalonyl-[acyl-carrier-protein] C-acyltransferase (decarboxylating) (EC 2.3.1.41), encoded by ERHG_RS20300 and ERHG_RS20320.
- 14-methyl-3-oxo-pentadecanoyl-ACP + H+ + NADPH <=> 14-methyl-3-hydroxy-pentadecanoyl-ACP + NADP+ in the cytosol. 14-methyl-3-oxo-pentadecanoyl-ACPNADP+ oxidoreductase (EC 1.1.1.100), encoded by ERHG_RS07775 or ERHG_RS20310.
- 14-methyl-trans-pentadec-2-enoyl-ACP + H+ + NADH => 14-methyl-pentadecanoyl-ACP + NAD+ in the cytosol. 14-methyl-trans-pentadec-2-enoyl-ACPNAD+ oxidoreductase (A-specific) (EC 1.3.1.9), encoded by ERHG_RS21160.
- 4-methyl-trans-pent-2-enoyl-ACP + H+ + NADH => 4-methyl-pentanoyl-ACP + NAD+ in the cytosol. 4-methyl-trans-pent-2-enoyl-ACPNAD+ oxidoreductase (A-specific) (EC 1.3.1.9), encoded by ERHG_RS21160.
- 4-methyl-pentanoyl-ACP + H+ + Malonyl-[acyl-carrier protein] => 6-methyl-3-oxo-heptanoyl-ACP + acyl carrier protein + CO2 in the cytosol. 4-methyl-pentanoyl-ACPmalonyl-[acyl-carrier-protein] C-acyltransferase (decarboxylating) (EC 2.3.1.41), encoded by ERHG_RS20320 and ERHG_RS20300.
- 6-methyl-3-oxo-heptanoyl-ACP + H+ + NADPH <=> 6-methyl-3-hydroxy-heptanoyl-ACP + NADP+ in the cytosol. 6-methyl-3-oxo-heptanoyl-ACPNADP+ oxidoreductase (EC 1.1.1.100), encoded by ERHG_RS20310 or ERHG_RS07775.
- 6-methyl-trans-hept-2-enoyl-ACP + H+ + NADH => 6-methyl-heptanoyl-ACP + NAD+ in the cytosol. 6-methyl-trans-hept-2-enoyl-ACPNAD+ oxidoreductase (A-specific) (EC 1.3.1.9), encoded by ERHG_RS21160.
- 6-methyl-heptanoyl-ACP + H+ + Malonyl-[acyl-carrier protein] => 8-methyl-3-oxo-nonanoyl-ACP + acyl carrier protein + CO2 in the cytosol. 6-methyl-heptanoyl-ACPmalonyl-[acyl-carrier-protein] C-acyltransferase (decarboxylating) (EC 2.3.1.41), encoded by ERHG_RS20300 and ERHG_RS20320.
- 8-methyl-3-oxo-nonanoyl-ACP + H+ + NADPH <=> 8-methyl-3-hydroxy-nonanoyl-ACP + NADP+ in the cytosol. 8-methyl-3-oxo-nonanoyl-ACPNADP+ oxidoreductase (EC 1.1.1.100), encoded by ERHG_RS07775 or ERHG_RS20310.
- 8-methyl-trans-non-2-enoyl-ACP + H+ + NADH => 8-methyl-nonanoyl-ACP + NAD+ in the cytosol. 8-methyl-trans-non-2-enoyl-ACPNAD+ oxidoreductase (A-specific) (EC 1.3.1.9), encoded by ERHG_RS21160.
- 8-methyl-nonanoyl-ACP + H+ + Malonyl-[acyl-carrier protein] => 10-methyl-3-oxo-undecanoyl-ACP + acyl carrier protein + CO2 in the cytosol. 8-methyl-nonanoyl-ACPmalonyl-[acyl-carrier-protein] C-acyltransferase (decarboxylating) (EC 2.3.1.41), encoded by ERHG_RS20300 and ERHG_RS20320.
- 10-methyl-3-oxo-undecanoyl-ACP + H+ + NADPH <=> 10-methyl-3-hydroxy-undecanoyl-ACP + NADP+ in the cytosol. 10-methyl-3-oxo-undecanoyl-ACPNADP+ oxidoreductase (EC 1.1.1.100), encoded by ERHG_RS20310 or ERHG_RS07775.
- 2-Methylprop-2-enoyl-CoA + H2O => (S)-3-Hydroxyisobutyryl-CoA in the cytosol. 3-hydroxyacyl-CoA dehydratase (3-hydroxyisobutyryl-CoA) (EC 4.2.1.17), encoded by ERHG_RS02550 or ERHG_RS09280.
- (R)-3-hydroxybutanoyl-CoA(4-) <=> crotonoyl-CoA(4-) + H2O in the cytosol. 3-hydroxyacyl-CoA ((R)-3-hydroxybutanoyl-CoA) (EC 4.2.1.55), encoded by ERHG_RS07765.
- (S)-3-hydroxybutanoyl-CoA(4-) <=> crotonoyl-CoA(4-) + H2O in the cytosol. 3-hydroxyacyl-CoA dehydratase (3-hydroxybutanoyl-CoA) (EC 4.2.1.17), encoded by ERHG_RS09280 or ERHG_RS02550.
- 2-methylcrotonoyl-CoA(4-) + H2O <=> (2S,3S)-3-hydroxy-2-methylbutanoyl-CoA(4-) in the cytosol. 2-Methylprop-2-enoyl-CoA (2-Methylbut-2-enoyl-CoA) (EC 4.2.1.17), encoded by ERHG_RS02550 or ERHG_RS09280.
- (2S,3S)-3-hydroxy-2-methylbutanoyl-CoA(4-) + NAD+ <=> 2-methylacetoacetyl-CoA(4-) + H+ + NADH in the cytosol. 3-hydroxyacyl-CoA dehydrogenase (2-Methylacetoacetyl-CoA) (EC 1.1.1.35), encoded by unknown gene and (ERHG_RS02550 or ERHG_RS09280).
- ATP + CoA + tetradecanoate (n-C14:0) => AMP + Diphosphate + Tetradecanoyl-CoA (n-C14:0CoA) in the cytosol. Fatty-Acid- Coenzyme A Ligase (Tetradecanoate) (EC 6.2.1.3), encoded by ERHG_RS16880.
- ATP + CoA + Hexadecanoate (n-C16:0) => AMP + Palmitoyl-CoA (n-C16:0CoA) + Diphosphate in the cytosol. C160 Fatty Acid Activation (EC 6.2.1.3), encoded by ERHG_RS16880.
- ATP + CoA + Hexadecenoate (n-C16:1) <=> AMP + Hexadecenoyl-CoA (n-C16:1CoA) + Diphosphate in the cytosol. Fatty-Acid- Coenzyme A Ligase (Hexadecenoate), encoded by ERHG_RS16880.
- ATP + CoA + octadecanoate (n-C18:0) => AMP + Diphosphate + Stearoyl-CoA (n-C18:0CoA) in the cytosol. C180 Fatty Acid Activation (EC 6.2.1.3), encoded by ERHG_RS16880.
- ATP + CoA + octadecenoate (n-C18:1) => AMP + Octadecenoyl-CoA (n-C18:1CoA) + Diphosphate in the cytosol. C181 Fatty Acid Activation (EC 6.2.1.3), encoded by ERHG_RS16880.
- ATP + CoA + Fatty acid (Anteiso-C15:0) <=> fa4coa,Anteiso-C15:0 CoA Anteisopentadecanoyl-CoA + AMP + Diphosphate in the cytosol. fatty-acid--CoA ligase (ANTEISO15) (EC 6.2.1.3), encoded by ERHG_RS16880.
- ATP + CoA + Fatty acid (Anteiso-C17:0) <=> fa12coa,Anteiso-C17:0 CoA Anteisoheptadecanoyl-CoA + AMP + Diphosphate in the cytosol. fatty-acid--CoA ligase (ANTEISO17) (EC 6.2.1.3), encoded by ERHG_RS16880.
- ATP + CoA + Fatty acid (Iso-C14:0) <=> AMP + fa1coa,Iso-C14:0 CoA Isotetradecanoyl-CoA + Diphosphate in the cytosol. fatty-acid--CoA ligase (ISO14) (EC 6.2.1.3), encoded by ERHG_RS16880.
- ATP + CoA + Fatty acid (Iso-C15:0) <=> AMP + fa3coa,Iso-C15:0 CoA Isopentadecanoyl-CoA + Diphosphate in the cytosol. fatty-acid--CoA ligase (ISO15) (EC 6.2.1.3), encoded by ERHG_RS16880.
- ATP + CoA + Fatty acid (iso-C16:0) <=> AMP + fa6coa,Iso-C16:0 CoA Isohexadecanoyl-CoA + Diphosphate in the cytosol. fatty-acid--CoA ligase (ISO16) (EC 6.2.1.3), encoded by ERHG_RS16880.
- ATP + CoA + Fatty acid (Iso-C17:0) <=> AMP + fa11coa, Iso-C17:0 CoA Isoheptadecanoyl-CoA + Diphosphate in the cytosol. fatty-acid--CoA ligase (ISO17) (EC 6.2.1.3), encoded by ERHG_RS16880.
- Acetoacetyl-CoA + H+ + NADH <=> (S)-3-hydroxybutanoyl-CoA(4-) + NAD+ in the cytosol. 3-hydroxyacyl-CoA dehydrogenase (acetoacetyl-CoA) (EC 1.1.1.35), encoded by (ERHG_RS09280 or ERHG_RS02550) and unknown gene.
- 3-Oxohexanoyl-CoA + H+ + NADH <=> (S)-3-Hydroxyhexanoyl-CoA + NAD+ in the cytosol. 3-hydroxyacyl-CoA dehydrogenase (3-oxohexanoyl-CoA) (EC 1.1.1.35), encoded by (ERHG_RS02550 or ERHG_RS09280) and unknown gene.
- 3-Oxooctanoyl-CoA + H+ + NADH <=> (S)-3-Hydroxyoctanoyl-CoA + NAD+ in the cytosol. 3-hydroxyacyl-CoA dehydrogenase (3-oxooctanoyl-CoA) (EC 1.1.1.35), encoded by unknown gene and (ERHG_RS02550 or ERHG_RS09280).
- (S)-3-Hydroxyoctanoyl-CoA <=> H2O + trans-Oct-2-enoyl-CoA in the cytosol. 3-hydroxyacyl-CoA dehydratase (3-hydroxyoctanoyl-CoA) (EC 4.2.1.17), encoded by ERHG_RS09280 or ERHG_RS02550.
- 3-Oxodecanoyl-CoA + H+ + NADH <=> (S)-3-Hydroxydecanoyl-CoA + NAD+ in the cytosol. 3-hydroxyacyl-CoA dehydrogenase (3-oxodecanoyl-CoA) (EC 1.1.1.35), encoded by (ERHG_RS02550 or ERHG_RS09280) and unknown gene.
- (S)-3-Hydroxydecanoyl-CoA <=> trans-Dec-2-enoyl-CoA + H2O in the cytosol. 3-hydroxyacyl-CoA dehydratase (3-hydroxydecanoyl-CoA) (EC 4.2.1.17), encoded by ERHG_RS02550 or ERHG_RS09280.
- 3-Oxododecanoyl-CoA + H+ + NADH <=> (S)-3-Hydroxydodecanoyl-CoA + NAD+ in the cytosol. 3-hydroxyacyl-CoA dehydrogenase (3-oxododecanoyl-CoA) (EC 1.1.1.35), encoded by (ERHG_RS09280 or ERHG_RS02550) and unknown gene.
- (S)-3-Hydroxydodecanoyl-CoA <=> trans-Dodec-2-enoyl-CoA + H2O in the cytosol. 3-hydroxyacyl-CoA dehydratase (3-hydroxydodecanoyl-CoA) (EC 4.2.1.17), encoded by ERHG_RS02550 or ERHG_RS09280.
- 3-Oxotetradecanoyl-CoA + H+ + NADH <=> (S)-3-Hydroxytetradecanoyl-CoA + NAD+ in the cytosol. 3-hydroxyacyl-CoA dehydrogenase (3-oxotetradecanoyl-CoA) (EC 1.1.1.35), encoded by (ERHG_RS02550 or ERHG_RS09280) and unknown gene.
- (S)-3-Hydroxytetradecanoyl-CoA <=> H2O + trans-Tetradec-2-enoyl-CoA in the cytosol. 3-hydroxyacyl-CoA dehydratase (3-hydroxytetradecanoyl-CoA) (EC 4.2.1.17), encoded by ERHG_RS09280 or ERHG_RS02550.
- 3-oxopalmitoyl-CoA(4-) + H+ + NADH <=> (S)-3-Hydroxyhexadecanoyl-CoA + NAD+ in the cytosol. 3-hydroxyacyl-CoA dehydrogenase (3-oxohexadecanoyl-CoA) (EC 1.1.1.35), encoded by unknown gene and (ERHG_RS09280 or ERHG_RS02550).
- (S)-3-Hydroxyhexadecanoyl-CoA <=> H2O + trans-Hexadec-2-enoyl-CoA in the cytosol. 3-hydroxyacyl-CoA dehydratase (3-hydroxyhexadecanoyl-CoA) (EC 4.2.1.17), encoded by ERHG_RS09280 or ERHG_RS02550.
- (3S)-3-Hydroxyadipyl-CoA + NAD+ => H+ + NADH + 3-Oxoadipyl-CoA in the cytosol. 3-hydroxyadipyl-CoA dehydrogenase (NADH) (EC 1.1.1.35), encoded by unknown gene and (ERHG_RS02550 or ERHG_RS09280).
- Acetyl-ACP + H+ + Malonyl-[acyl-carrier protein] => acyl carrier protein + Acetoacetyl-ACP + CO2 in the cytosol. beta-ketoacyl-ACP synthase (EC 2.3.1.41), encoded by (ERHG_RS20300 and ERHG_RS20320) or ERHG_RS09205.
- Acetoacetyl-ACP + H+ + NADPH <=> (3R)-3-Hydroxyacyl-[acyl-carrier protein] + NADP+ in the cytosol. 3-oxoacyl-[acyl-carrier-protein] reductase (n-C4:0) (EC 1.1.1.100), encoded by ERHG_RS07775 or ERHG_RS20310.
- (3R)-3-Hydroxyacyl-[acyl-carrier protein] => But-2-enoyl-[acyl-carrier protein] + H2O in the cytosol. 3-hydroxyacyl-[acyl-carrier-protein] dehydratase (n-C4:0) (EC 4.2.1.59), no gene assigned.
- But-2-enoyl-[acyl-carrier protein] + H+ + NADH => Butyryl-ACP (n-C4:0ACP) + NAD+ in the cytosol. enoyl-[acyl-carrier-protein] reductase (NADH) (n-C4:0) (EC 1.3.1.9), encoded by ERHG_RS21160.
- Butyryl-ACP (n-C4:0ACP) + H+ + Malonyl-[acyl-carrier protein] => 3-Oxohexanoyl-[acyl-carrier protein] + acyl carrier protein + CO2 in the cytosol. 3-oxoacyl-[acyl-carrier-protein] synthase (n-C6:0) (EC 2.3.1.41), encoded by (ERHG_RS20300 and ERHG_RS20320) or ERHG_RS09205.
- 3-Oxohexanoyl-[acyl-carrier protein] + H+ + NADPH <=> (R)-3-Hydroxyhexanoyl-[acyl-carrier protein] + NADP+ in the cytosol. 3-oxoacyl-[acyl-carrier-protein] reductase (n-C6:0) (EC 1.1.1.100), encoded by ERHG_RS07775 or ERHG_RS20310.
- (R)-3-Hydroxyhexanoyl-[acyl-carrier protein] => H2O + trans-Hex-2-enoyl-[acyl-carrier protein] in the cytosol. 3-hydroxyacyl-[acyl-carrier-protein] dehydratase (n-C6:0) (EC 4.2.1.59), no gene assigned.
- H+ + NADH + trans-Hex-2-enoyl-[acyl-carrier protein] => Hexanoyl-ACP (n-C6:0ACP) + NAD+ in the cytosol. enoyl-[acyl-carrier-protein] reductase (NADH) (n-C6:0) (EC 1.3.1.9), encoded by ERHG_RS21160.
- H+ + Hexanoyl-ACP (n-C6:0ACP) + Malonyl-[acyl-carrier protein] => 3-Oxooctanoyl-[acyl-carrier protein] + acyl carrier protein + CO2 in the cytosol. 3-oxoacyl-[acyl-carrier-protein] synthase (n-C8:0) (EC 2.3.1.41), encoded by (ERHG_RS20300 and ERHG_RS20320) or ERHG_RS09205.
- 3-Oxooctanoyl-[acyl-carrier protein] + H+ + NADPH <=> (R)-3-Hydroxyoctanoyl-[acyl-carrier protein] + NADP+ in the cytosol. 3-oxoacyl-[acyl-carrier-protein] reductase (n-C8:0) (EC 1.1.1.100), encoded by ERHG_RS20310 or ERHG_RS07775.
- (R)-3-Hydroxyoctanoyl-[acyl-carrier protein] => H2O + trans-Oct-2-enoyl-[acyl-carrier protein] in the cytosol. 3-hydroxyacyl-[acyl-carrier-protein] dehydratase (n-C8:0) (EC 4.2.1.59), no gene assigned.
- H+ + NADH + trans-Oct-2-enoyl-[acyl-carrier protein] => NAD+ + Octanoyl-ACP (n-C8:0ACP) in the cytosol. enoyl-[acyl-carrier-protein] reductase (NADH) (n-C8:0) (EC 1.3.1.9), encoded by ERHG_RS21160.
- H+ + Malonyl-[acyl-carrier protein] + Octanoyl-ACP (n-C8:0ACP) => 3-Oxodecanoyl-[acyl-carrier protein] + acyl carrier protein + CO2 in the cytosol. 3-oxoacyl-[acyl-carrier-protein] synthase (n-C10:0) (EC 2.3.1.41), encoded by (ERHG_RS20300 and ERHG_RS20320) or ERHG_RS09205.
- 3-Oxodecanoyl-[acyl-carrier protein] + H+ + NADPH <=> (R)-3-Hydroxydecanoyl-[acyl-carrier protein] + NADP+ in the cytosol. 3-oxoacyl-[acyl-carrier-protein] reductase (n-C10:0) (EC 1.1.1.100), encoded by ERHG_RS20310 or ERHG_RS07775.
- (R)-3-Hydroxydecanoyl-[acyl-carrier protein] => H2O + trans-Dec-2-enoyl-[acyl-carrier protein] in the cytosol. 3-hydroxyacyl-[acyl-carrier-protein] dehydratase (n-C10:0) (EC 4.2.1.59), no gene assigned.
- H+ + NADH + trans-Dec-2-enoyl-[acyl-carrier protein] => Decanoyl-ACP (n-C10:0ACP) + NAD+ in the cytosol. enoyl-[acyl-carrier-protein] reductase (NADH) (n-C10:0) (EC 1.3.1.9), encoded by ERHG_RS21160.
- Decanoyl-ACP (n-C10:0ACP) + H+ + Malonyl-[acyl-carrier protein] => 3-Oxododecanoyl-[acyl-carrier protein] + acyl carrier protein + CO2 in the cytosol. 3-oxoacyl-[acyl-carrier-protein] synthase (n-C12:0) (EC 2.3.1.41), encoded by (ERHG_RS20300 and ERHG_RS20320) or ERHG_RS09205.
- 3-Oxododecanoyl-[acyl-carrier protein] + H+ + NADPH <=> (R)-3-Hydroxydodecanoyl-[acyl-carrier protein] + NADP+ in the cytosol. 3-oxoacyl-[acyl-carrier-protein] reductase (n-C12:0) (EC 1.1.1.100), encoded by ERHG_RS20310 or ERHG_RS07775.
- (R)-3-Hydroxydodecanoyl-[acyl-carrier protein] => H2O + trans-Dodec-2-enoyl-[acyl-carrier protein] in the cytosol. 3-hydroxyacyl-[acyl-carrier-protein] dehydratase (n-C12:0) (EC 4.2.1.59), no gene assigned.
- H+ + NADH + trans-Dodec-2-enoyl-[acyl-carrier protein] => Dodecanoyl-ACP (n-C12:0ACP) + NAD+ in the cytosol. enoyl-[acyl-carrier-protein] reductase (NADH) (n-C12:0) (EC 1.3.1.9), encoded by ERHG_RS21160.
- Dodecanoyl-ACP (n-C12:0ACP) + H+ + Malonyl-[acyl-carrier protein] => 3-Oxotetradecanoyl-[acyl-carrier protein] + acyl carrier protein + CO2 in the cytosol. 3-oxoacyl-[acyl-carrier-protein] synthase (n-C14:0) (EC 2.3.1.41), encoded by (ERHG_RS20300 and ERHG_RS20320) or ERHG_RS09205.
- 3-Oxotetradecanoyl-[acyl-carrier protein] + H+ + NADPH <=> (R)-3-Hydroxytetradecanoyl-[acyl-carrier protein] + NADP+ in the cytosol. 3-oxoacyl-[acyl-carrier-protein] reductase (n-C14:0) (EC 1.1.1.100), encoded by ERHG_RS07775 or ERHG_RS20310.
- (R)-3-Hydroxytetradecanoyl-[acyl-carrier protein] => H2O + trans-Tetradec-2-enoyl-[acyl-carrier protein] in the cytosol. 3-hydroxyacyl-[acyl-carrier-protein] dehydratase (n-C14:0) (EC 4.2.1.59), no gene assigned.
- H+ + NADH + trans-Tetradec-2-enoyl-[acyl-carrier protein] => Myristoyl-ACP (n-C14:0ACP) + NAD+ in the cytosol. enoyl-[acyl-carrier-protein] reductase (NADH) (n-C14:0) (EC 1.3.1.9), encoded by ERHG_RS21160.
- H+ + Malonyl-[acyl-carrier protein] + Myristoyl-ACP (n-C14:0ACP) => 3-Oxohexadecanoyl-[acyl-carrier protein] + acyl carrier protein + CO2 in the cytosol. 3-oxoacyl-[acyl-carrier-protein] synthase (n-C16:0) (EC 2.3.1.41), encoded by (ERHG_RS20320 and ERHG_RS20300) or ERHG_RS09205.
- 3-Oxohexadecanoyl-[acyl-carrier protein] + H+ + NADPH <=> R-3-hydroxypalmitoyl-[acyl-carrier protein] + NADP+ in the cytosol. 3-oxoacyl-[acyl-carrier-protein] reductase (n-C16:0) (EC 1.1.1.100), encoded by ERHG_RS20310 or ERHG_RS07775.
- R-3-hydroxypalmitoyl-[acyl-carrier protein] => H2O + trans-Hexadec-2-enoyl-[acyl-carrier protein] in the cytosol. 3-hydroxyacyl-[acyl-carrier-protein] dehydratase (n-C16:0) (EC 4.2.1.59), no gene assigned.
- H+ + NADH + trans-Hexadec-2-enoyl-[acyl-carrier protein] => NAD+ + Palmitoyl-ACP (n-C16:0ACP) in the cytosol. enoyl-[acyl-carrier-protein] reductase (NADH) (n-C16:0) (EC 1.3.1.9), encoded by ERHG_RS21160.
- H+ + Malonyl-[acyl-carrier protein] + Palmitoyl-ACP (n-C16:0ACP) => 3-Oxooctadecanoyl-[acyl-carrier protein] + acyl carrier protein + CO2 in the cytosol. 3-oxoacyl-[acyl-carrier-protein] synthase (n-C18:0) (EC 2.3.1.41), encoded by ERHG_RS20300 and ERHG_RS20320.
- 3-Oxooctadecanoyl-[acyl-carrier protein] + H+ + NADPH <=> (R)-3-Hydroxyoctadecanoyl-[acyl-carrier protein] + NADP+ in the cytosol. 3-oxoacyl-[acyl-carrier-protein] reductase (n-C18:0) (EC 1.1.1.100), encoded by ERHG_RS07775 or ERHG_RS20310.
- (R)-3-Hydroxyoctadecanoyl-[acyl-carrier protein] => H2O + trans-octadec-2-enoyl-[acyl-carrier protein] in the cytosol. 3-hydroxyacyl-[acyl-carrier-protein] dehydratase (n-C18:0) (EC 4.2.1.59), no gene assigned.
- H+ + NADH + trans-octadec-2-enoyl-[acyl-carrier protein] => NAD+ + Octadecanoyl-ACP (n-C18:0ACP) in the cytosol. enoyl-[acyl-carrier-protein] reductase (NADH) (n-C18:0) (EC 1.3.1.9), encoded by ERHG_RS21160.

Genes: ERHG_RS20310, ERHG_RS07775, ERHG_RS20300, ERHG_RS20320, ERHG_RS09205, ERHG_RS21160, ERHG_RS09280, ERHG_RS02550, ERHG_RS07765, ERHG_RS16880